AGORA 1.03 Clostridium symbiosum WAL-14163: Glutathione metabolism
Organism: Clostridium symbiosum WAL-14163
4 reactions and 15 genes.

reaction | equation | compartment | EC | gene rule | PMID
(5-Glutamyl)-peptide:amino-acid 5-glutamyltransferase | L-3-Cyanoalanine + L-glutamate(1-) + proton ⇌ gamma-Glutamyl-beta-cyanoalanine + Water | cytosol | - | 742740.3.peg.1264 or 742740.3.peg.1571 or 742740.3.peg.2760 or 742740.3.peg.2766 or 742740.3.peg.3676 or 742740.3.peg.4243 or 742740.3.peg.470 | -
(5-Glutamyl)-peptide:amino-acid 5-glutamyltransferase | L-3-Cyanoalanine + L-glutamate(1-) + 2 proton → gamma-Glutamyl-3-aminopropiononitrile + carbon dioxide + Water | cytosol | - | 742740.3.peg.1264 or 742740.3.peg.1571 or 742740.3.peg.2760 or 742740.3.peg.2766 or 742740.3.peg.3676 or 742740.3.peg.4243 or 742740.3.peg.470 | -
Alanyl Aminopeptidase (Cys-Gly) | L-cysteinylglycine + Water → L-cysteine + Glycine | cytosol | 3.4.11.1, 3.4.11.2, 3.4.11.23 | (742740.3.peg.1548 and 742740.3.peg.2891) or 742740.3.peg.2073 or 742740.3.peg.2092 or 742740.3.peg.262 or 742740.3.peg.3775 or 742740.3.peg.461 or 742740.3.peg.533 | -
Gamma-glutamyltransferase | L-cysteinylglycine + L-glutamate(1-) → Reduced glutathione + Water | cytosol | - | 742740.3.peg.1264 or 742740.3.peg.1571 or 742740.3.peg.2760 or 742740.3.peg.2766 or 742740.3.peg.3676 or 742740.3.peg.4243 or 742740.3.peg.470 | -

Genes: 742740.3.peg.1264, 742740.3.peg.1571, 742740.3.peg.2760, 742740.3.peg.2766, 742740.3.peg.3676, 742740.3.peg.4243, 742740.3.peg.470, 742740.3.peg.1548, 742740.3.peg.2891, 742740.3.peg.2073, 742740.3.peg.2092, 742740.3.peg.262, 742740.3.peg.3775, 742740.3.peg.461, 742740.3.peg.533